F3M07_ (sirno/niche_expansion_data): Alanine and Aspartate Metabolism
Organism: an organism or community that the file does not name
6 reactions and 6 genes.
The model file names no subsystems; reactions are grouped by the subsystem or pathway that their identifiers have in BiGG, VMH, KEGG or MetaCyc, so a group may be only a fragment of its pathway.

- L-Alanine <-> D-Alanine in the cytosol. Alanine racemase (EC 5.1.1.1), encoded by SEED_fig_6666666_304735_peg_784.
- 2-Oxoglutarate + L-Alanine <-> L-Glutamate + Pyruvate in the cytosol. L-alanine transaminase (EC 2.6.1.2), encoded by SEED_fig_6666666_304735_peg_3310.
- 2-Oxoglutarate + L-Aspartate <-> L-Glutamate + Oxaloacetate in the cytosol. Aspartate transaminase (EC 2.6.1.1), encoded by SEED_fig_6666666_304735_peg_2410.
- L-Asparagine + H2O -> L-Aspartate + Ammonium in the periplasm. L-asparaginase (EC 3.5.1.38), encoded by SEED_fig_6666666_304735_peg_2119.
- L-Asparagine + H2O -> L-Aspartate + Ammonium in the cytosol. L-asparaginase (EC 3.5.1.38), encoded by SEED_fig_6666666_304735_peg_2119.
- L-Aspartate + ATP + L-Glutamine + H2O -> AMP + L-Asparagine + L-Glutamate + H+ + Diphosphate in the cytosol. Asparagine synthase (glutamine-hydrolysing) (EC 6.3.5.4), encoded by SEED_fig_6666666_304735_peg_2156 or SEED_fig_6666666_304735_peg_2322.

Genes: SEED_fig_6666666_304735_peg_784, SEED_fig_6666666_304735_peg_3310, SEED_fig_6666666_304735_peg_2119, SEED_fig_6666666_304735_peg_2156, SEED_fig_6666666_304735_peg_2322, SEED_fig_6666666_304735_peg_2410